Lysine degradation in Aliivibrio salmonicida LFI1238
Subsystem of KBase model GCF_000196495.1, a genome-scale metabolic model of Aliivibrio salmonicida LFI1238. It holds 4 reactions and 3 genes.
The model file names no subsystems; reactions are grouped by the subsystem or pathway that their identifiers have in BiGG, VMH, KEGG or MetaCyc, so a group may be only a fragment of its pathway.

1. L-lysine carboxy-lyase (cadaverine-forming), EC 4.1.1.18
   L-Lysine + H+ => CO2 + Cadaverine  (cytosol)
   Genes: VSAL_RS13025

2. 6-Amino-2-oxohexanoate cyclation
   2-Oxo-6-aminocaproate => H2O + H+ + delta1-Piperideine-2-carboxylate  (cytosol)

3. L-Lysine 2,3-aminomutase, EC 5.4.3.2
   L-Lysine <=> L-beta-Lysine  (cytosol)
   Genes: VSAL_RS14675

4. Butanoyl-CoA:(acceptor) 2,3-oxidoreductase, EC 1.3.1.44, 1.3.8.1
   NADH + H+ + Crotonyl-CoA => NAD + Butyryl-CoA  (cytosol)
   Genes: VSAL_RS12525

Genes: VSAL_RS13025, VSAL_RS14675, VSAL_RS12525